L-tryptophan degradation VI (via tryptamine) in an organism or community that the file does not name
Subsystem of agita_genomic (mishakula-group/Dechloromonas_agitata_GSM), a genome-scale metabolic model of an organism or community that the file does not name. It holds 18 reactions and 1 gene.

1. Tryptamine:oxygen oxidoreductase(deaminating), EC 1.4.3.4, 1.4.3.9
   H2O-c0 + O2-c0 + Tryptamine-c0 => H2O2-c0 + NH3-c0 + Indoleacetaldehyde-c0  (cytosol)
   Genes: NZ_KI912532_1_389072_387834
   KEGG R02173; MetaNetX MNXR104952

2. Tyramine:oxygen oxidoreductase(deaminating)(flavin-containing), EC 1.4.3.4, 1.4.3.9
   H2O-c0 + O2-c0 + Tyramine-c0 => H2O2-c0 + NH3-c0 + 4-Hydroxyphenylacetaldehyde-c0  (cytosol)
   Genes: NZ_KI912532_1_389072_387834
   KEGG R02382; MetaNetX MNXR104996

3. aminoacetone:oxygen oxidoreductase(deaminating), EC 1.4.3.4, 1.4.3.9
   H2O-c0 + O2-c0 + Aminoacetone-c0 => H2O2-c0 + NH3-c0 + 2-Oxopropanal-c0  (cytosol)
   Genes: NZ_KI912532_1_389072_387834
   KEGG R02529; MetaNetX MNXR95149

4. 4-[(1R)-2-Amino-1-hydroxyethyl]-1,2-benzenediol:oxygen oxidoreductase(deaminating)(flavin-containing), EC 1.4.3.4, 1.4.3.9
   H2O-c0 + O2-c0 + Arterenol-c0 => H2O2-c0 + NH3-c0 + 3,4-Dihydroxymandelaldehyde-c0  (cytosol)
   Genes: NZ_KI912532_1_389072_387834
   KEGG R02532; MetaNetX MNXR94988

5. Phenethylamine:oxygen oxidoreductase (deaminating), EC 1.4.3.4, 1.4.3.9
   H2O-c0 + O2-c0 + Phenethylamine-c0 => H2O2-c0 + NH3-c0 + alpha-Tolualdehyde-c0  (cytosol)
   Genes: NZ_KI912532_1_389072_387834
   KEGG R02613; MetaNetX MNXR102461

6. 5-Hydroxytryptamine:oxygen oxidoreductase(deaminating)(flavin-containing), EC 1.4.3.4, 1.4.3.9
   H2O-c0 + O2-c0 + Serotonin-c0 => H2O2-c0 + NH3-c0 + 5-Hydroxyindoleacetaldehyde-c0  (cytosol)
   Genes: NZ_KI912532_1_389072_387834
   KEGG R02908; MetaNetX MNXR95082

7. 4-[(1R)-1-Hydroxy-2-(methylamino)ethyl]-1,2-benzenediol:oxygen oxidoreductase(deaminating)(flavin-containing), EC 1.4.3.4, 1.4.3.9
   H2O-c0 + O2-c0 + L-Adrenaline => H2O2-c0 + 3,4-Dihydroxymandelaldehyde-c0 + Methanamine-c0  (cytosol)
   Genes: NZ_KI912532_1_389072_387834
   KEGG R02919; MetaNetX MNXR107825

8. N-Acetylputrescine:oxygen oxidoreductase(deaminating)(flavin-containing), EC 1.4.3.4, 1.4.3.9
   H2O-c0 + O2-c0 + N-Acetylputrescine-c0 => H2O2-c0 + NH3-c0 + N4-Acetylaminobutanal-c0  (cytosol)
   Genes: NZ_KI912532_1_389072_387834
   KEGG R04025; MetaNetX MNXR95900

9. 4-(2-Aminoethyl)-1,2-benzenediol:oxygen oxidoreductase(deaminating)(flavin-containing), EC 1.4.3.4, 1.4.3.9
   H2O-c0 + O2-c0 + Dopamine-c0 => H2O2-c0 + NH3-c0 + Protocatechuatealdehyde-c0  (cytosol)
   Genes: NZ_KI912532_1_389072_387834
   KEGG R04300; MetaNetX MNXR94989

10. N-Methylhistamine:oxygen oxidoreductase (deaminating) (copper-containing), EC 1.4.3.4, 1.4.3.9
   H2O-c0 + O2-c0 + 3-Methylhistamine-c0 => H2O2-c0 + NH3-c0 + Methylimidazoleacetaldehyde  (cytosol)
   Genes: NZ_KI912532_1_389072_387834
   KEGG R04674; MetaNetX MNXR109037

11. 3-Methoxytyramine:oxygen oxidoreductase (deaminating) (copper-containing), EC 1.4.3.4, 1.4.3.9
   H2O-c0 + O2-c0 + 3-Methoxytyramine-c0 => H2O2-c0 + NH3-c0 + 3-Methoxy-4-hydroxyphenylacetaldehyde-c0  (cytosol)
   Genes: NZ_KI912532_1_389072_387834
   KEGG R04890; MetaNetX MNXR94931

12. L-Normetanephrine:oxygen oxidoreductase (deaminating) (copper-containing), EC 1.4.3.4, 1.4.3.9
   H2O-c0 + O2-c0 + L-Normetanephrine-c0 => H2O2-c0 + NH3-c0 + 3-Methoxy-4-hydroxyphenylglycolaldehyde  (cytosol)
   Genes: NZ_KI912532_1_389072_387834
   KEGG R04893; MetaNetX MNXR109198

13. L-Metanephrine:oxygen oxidoreductase (deaminating) (flavin-containing), EC 1.4.3.4, 1.4.3.9
   H2O-c0 + O2-c0 + L-Metanephrine => H2O2-c0 + Methanamine-c0 + 3-Methoxy-4-hydroxyphenylglycolaldehyde  (cytosol)
   Genes: NZ_KI912532_1_389072_387834
   KEGG R04894; MetaNetX MNXR109199

14. 3-Hydroxykynurenamine:oxygen oxidoreductase(deaminating)(flavin-containing), EC 1.4.3.4, 1.4.3.9
   O2-c0 + 3-Hydroxykynurenamine-c0 => H2O2-c0 + NH3-c0 + Quinoline-4,8-diol-c0  (cytosol)
   Genes: NZ_KI912532_1_389072_387834
   KEGG R04907; MetaNetX MNXR94907

15. 5-Hydroxykynurenamine:oxygen oxidoreductase(deaminating)(flavin-containing), EC 1.4.3.4, 1.4.3.9
   O2-c0 + 5-Hydroxykynurenamine-c0 => H2O2-c0 + NH3-c0 + Quinoline-4,6-diol-c0  (cytosol)
   Genes: NZ_KI912532_1_389072_387834

16. didemethylcitalopram:oxygen oxidoreductase(deaminating)(flavin-containing), EC 1.4.3.4, 1.4.3.9
   H2O-c0 + O2-c0 + Didemethylcitalopram-c0 => H2O2-c0 + NH3-c0 + Citalopram aldehyde-c0  (cytosol)
   Genes: NZ_KI912532_1_389072_387834
   KEGG R08348; MetaNetX MNXR97217

17. Citalopram:oxygen oxidoreductase(deaminating)(flavin-containing), EC 1.4.3.4, 1.4.3.9
   H2O-c0 + O2-c0 + Citalopram => H2O2-c0 + Citalopram aldehyde-c0 + (CH3)2NH-c0  (cytosol)
   Genes: NZ_KI912532_1_389072_387834
   KEGG R08346; MetaNetX MNXR111897

18. Demethylcitalopram:oxygen oxidoreductase(deaminating)(flavin-containing), EC 1.4.3.4, 1.4.3.9
   H2O-c0 + O2-c0 + Demethylcitalopram-c0 => H2O2-c0 + Methanamine-c0 + Citalopram aldehyde-c0  (cytosol)
   Genes: NZ_KI912532_1_389072_387834
   KEGG R08347; MetaNetX MNXR111898